Nicotinate and nicotinamide metabolism in Campylobacter jejuni subsp. doylei
Subsystem of 32021.6 (emmamglass/Bacterial_Pathogens_GENRE_Database), a genome-scale metabolic model of Campylobacter jejuni subsp. doylei. It holds 10 reactions and 11 genes.
The model file names no subsystems; reactions are grouped by the subsystem or pathway that their identifiers have in BiGG, VMH, KEGG or MetaCyc, so a group may be only a fragment of its pathway.
Identifiers like saga:M5M_19155 are KEGG genes, often of other species, which seem to stand in for this genome's matching genes.

1. Quinolinate Synthase (rxn20661_c), EC 2.5.1.72
   Glycerone-phosphate + Iminoaspartate => Quinolinate + 2 H2O + Phosphate + H+  (cytosol)
   Genes: saga:M5M_19155

2. Atp:Nicotinamide-Nucleotide Adenylyltransferase, Nucleus (rxn35311_c), EC 2.7.7.1, 2.7.7.18
   ATP + Nicotinamide ribonucleotide <=> NAD + PPi  (cytosol)
   Genes: cjm:CJM1_1361 or ccv:CCV52592_1250

3. Nicotinamide ribonucleotide phosphohydrolase (rxn30860_c), EC 3.1.3.5
   H2O + Nicotinamide ribonucleotide <=> N-Ribosylnicotinamide + Phosphate  (cytosol)
   Genes: cjd:JJD26997_1670 or tnr:Thena_1171

4. Nicotinamidase (rxn38280_c), EC 3.5.1.19, 3.5.1.4
   Nicotinamide + H2O <=> NH3 + Niacin  (cytosol)
   Genes: cpel:CPEL_0209

5. Nicotinate Phosphoribosyltransferase (rxn31946_c), EC 2.4.2.11
   PPi + Nicotinate ribonucleotide <=> Niacin + PRPP  (cytosol)
   Genes: aaxa:NCTC10138_01451 or cjd:JJD26997_0227

6. Nicotinamide-D-ribonucleotide amidohydrolase (rxn01669_c), EC 3.5.1.42
   H2O + Nicotinamide ribonucleotide <=> NH3 + Nicotinate ribonucleotide  (cytosol)
   Genes: cjd:JJD26997_0661

7. Atp:Nicotinamide-Nucleotide Adenylyltransferase, Nucleus (rxn35310_c), EC 2.7.7.1, 2.7.7.18
   Nicotinate ribonucleotide + ATP => PPi + Deamido-NAD  (cytosol)
   Genes: cjm:CJM1_1361 or ccv:CCV52592_1250

8. Nad(+) Synthetase (rxn32216_c), EC 6.3.1.5, 6.3.5.1
   Deamido-NAD + ATP + NH3 => AMP + NAD + PPi + 2 H+  (cytosol)
   Genes: cjd:JJD26997_1200

9. Nicotinate D-ribonucleotide phosphohydrolase (rxn02400_c), EC 3.1.3.5
   H2O + Nicotinate ribonucleotide => Nicotinate D-ribonucleoside + Phosphate  (cytosol)
   Genes: cjd:JJD26997_1670 or tnr:Thena_1171

10. Rxnbwi-19.X (rxn38696_c), EC 2.7.1.23
   ATP + NAD <=> NADP + ADP + H+  (cytosol)
   Genes: cjd:JJD26997_1358